One subsystem of AGORA2 Streptococcus oralis SK100, a genome-scale metabolic model of Streptococcus oralis SK100, version 2.01: 23 reactions and 16 genes.

- Aldophosphamide + H+ + NADH <=> Alcophosphamide + NAD+ in the cytosol. alcophosphamide:NAD+ oxidoreductase, encoded by HMPREF1114_RS02815 or HMPREF1114_RS03470 or HMPREF1114_RS08395.
- H2O + NAD+ + o-Formylbenzoic acid <=> 2 H+ + NADH + Phthalate in the cytosol. 2-carboxybenzaldehyde dehydrogenase, encoded by WP_000542482.1 or HMPREF1114_RS05655.
- cis-3-Chloro-2-propene-1-ol + NAD+ <=> cis-3-Chloroallyl aldehyde + H+ + NADH in the cytosol. cis-3-Chloro-2-propene-1-ol:NAD+ oxidoreductase, encoded by HMPREF1114_RS08395 or HMPREF1114_RS02815 or HMPREF1114_RS03470.
- Cyclopropylmelamine + H2O + H+ <=> N-Cyclopropylammeline + Ammonium in the cytosol. Cyromazine hydrolase, encoded by HMPREF1114_RS10485.
- N-Cyclopropylammeline + H2O + H+ <=> N-Cyclopropylammelide + Ammonium in the cytosol. N-Cyclopropylammeline Hydrolase, encoded by HMPREF1114_RS10485.
- N-Cyclopropylammelide + H2O + H+ <=> Cyanuric acid + Cyclopropylamine in the cytosol. N-Cyclopropylammelide Hydrolase, encoded by HMPREF1114_RS10485.
- Dichloromethane + H2O <=> 2 Hydrochloric Acid + formaldehyde in the cytosol. Dichloromethane chloride-lyase (chloride-hydrolysing), encoded by WP_000681303.1 or HMPREF1114_RS05145.
- formaldehyde + Mycothiol + NAD+ <=> H+ + NADH + S-Formylmycothiol in the cytosol. formaldehyde:NAD+ oxidoreductase (mycothiol-formylating), encoded by WP_000542482.1 or HMPREF1114_RS05655.
- 5-Deoxy-5-fluorocytidine + H2O + H+ <=> 5-Deoxy-5-fluorouridine + Ammonium in the cytosol. 5-deoxy-5-fluorocytidine aminohydrolase, encoded by HMPREF1114_RS10620.
- 5-Fluorouracil + H+ + 5-Phospho-alpha-D-ribose 1-diphosphate <=> 5-Fluorouridine monophosphate + Diphosphate in the cytosol. 5-fluorouridine monophosphate:diphosphate phospho-alpha-D-ribosyl-transferase, encoded by HMPREF1114_RS04555 or WP_000220643.1.
- Chloral Hydrate + H+ + NADH => Trichloroethanol + H2O + NAD+ in the cytosol. Trichloroethanol:NAD+ Oxidoreductase (EC 1.1.1.1), encoded by HMPREF1114_RS08395 or HMPREF1114_RS03470 or HMPREF1114_RS02815.
- 2-Hydroxy-4-hydroxymethyl-benzaldehyde + H2O + NAD+ <=> 4-Hydroxymethylsalicylate + 2 H+ + NADH in the cytosol. 4-Hydroxymethylsalicylaldehyde: NAD+ Oxidoreductase, encoded by WP_000542482.1 or HMPREF1114_RS05655.
- 1-Hydroxy-2-naphthaldehyde + H2O + NAD+ <=> 1-Hydroxy-2-naphthoate + 2 H+ + NADH in the cytosol. 1-Hydroxy-2-naphthaldehyde: NAD+ Oxidoreductase, encoded by WP_000542482.1 or HMPREF1114_RS05655.
- 4-Hydroxy-5-phenyltetrahydro-1,3-oxazin-2-one + NAD+ <=> 5-Phenyl-1,3-oxazinane-2,4-dione + H+ + NADH in the cytosol. 4-hydroxy-5-phenyltetrahydro-1,3-oxazin-2-one:NAD+ oxidoreductase, encoded by HMPREF1114_RS08395 or HMPREF1114_RS02815 or HMPREF1114_RS03470.
- ATP + Deoxy-5-methylcytidylate <=> 5-Methyldeoxycytidine diphosphate + ADP in the cytosol. ATP:5-methyldeoxycytidine-5-phosphate phosphotransferase, encoded by WP_000013003.1.
- H2O + 2-Hydroxy-3-methylbenzaldehyde + NAD+ <=> 3-Methylsalicylate + 2 H+ + NADH in the cytosol. 3-Methylsalicylaldehyde: NAD+ Oxidoreductase, encoded by WP_000542482.1 or HMPREF1114_RS05655.
- 1-Naphthaldehyde + H2O + NAD+ <=> alpha-Naphthoic acid + 2 H+ + NADH in the cytosol. 1-Naphthaldehyde: NAD+ Oxidoreductase, encoded by HMPREF1114_RS05655 or WP_000542482.1.
- 2-Naphthaldehyde + H2O + NAD+ <=> beta-Naphthoic acid + 2 H+ + NADH in the cytosol. 2-Naphthaldehyde: NAD+ Oxidoreductase, encoded by WP_000542482.1 or HMPREF1114_RS05655.
- 2-Phenyl-1,3-propanediol monocarbamate + NAD+ <=> 3-Carbamoyl-2-phenylpropionaldehyde + H+ + NADH in the cytosol. 2-phenyl-1,3-propanediol monocarbamate:NAD+ oxidoreductase, encoded by HMPREF1114_RS08395 or HMPREF1114_RS02815 or HMPREF1114_RS03470.
- H2O + Triacetate lactone <=> Triacetate in the cytosol. Triacetolactone lactonohydrolase, encoded by HMPREF1114_RS07965.
- NAD+ + trans-3-Chloro-2-propene-1-ol <=> H+ + NADH + trans-3-Chloroallyl aldehyde in the cytosol. trans-3-Chloro-2-propene-1-ol:NAD+ oxidoreductase, encoded by HMPREF1114_RS08395 or HMPREF1114_RS03470 or HMPREF1114_RS02815.
- 6-Thioinosine 5-monophosphate + H2O + NAD+ <=> 6-Thioxanthine 5-monophosphate + H+ + NADH in the cytosol. 6-thioinosine 5-monophosphate:NAD+ oxidoreductase, encoded by WP_000073416.1.
- ATP + Viomycin <=> ADP + H+ + O-Phosphoviomycin in the cytosol. ATP:viomycin O-phosphotransferase, encoded by HMPREF1114_RS06230 or WP_000301979.1.

Subsystem: Xenobiotics metabolism